Recon4_BRCA (SysBioChalmers/EnzymeConstrained_humanModels): C5-branched dibasic acid metabolism
Organism: Homo sapiens
4 reactions and 3 genes.

- CoA + GTP + itaconate ⇌ GDP + itaconyl-CoA + Pi in the mitochondria. HMR_8662 (EC 6.2.1.5), encoded by SUCLA2 or SUCLG1 or SUCLG2.
- ADP + itaconyl-CoA + Pi ⇌ ATP + CoA + itaconate in the mitochondria. HMR_8663 (EC 6.2.1.5), encoded by SUCLA2 or SUCLG1 or SUCLG2.
- ADP + mesaconyl-CoA + Pi ⇌ ATP + CoA + mesaconate in the mitochondria. HMR_8667 (EC 6.2.1.5), encoded by SUCLA2 or SUCLG1 or SUCLG2.
- CoA + GTP + mesaconate ⇌ GDP + mesaconyl-CoA + Pi in the mitochondria. HMR_8668 (EC 6.2.1.5), encoded by SUCLA2 or SUCLG1 or SUCLG2.